A KEGG organism pathway
Organism: Cereibacter sphaeroides 2.4.1 (Prokaryotes > Bacteria > Alphaproteobacteria > Cereibacter)
The steps and any description are KEGG's general ones. This genome's genes are matched to them by orthology.

## Reactions
2,5-Dioxopentanoate => 2-Oxoglutarate. 2,5-Dioxopentanoate + NADP+ + H2O <=> 2-Oxoglutarate + NADPH + H+ (R00264, EC 1.2.1.26). Catalysed by 2,5-dioxopentanoate dehydrogenase: RSP_3656.
D-Arginine => 5-Guanidino-2-oxopentanoate. D-Arginine + Acceptor + H2O <=> 5-Guanidino-2-oxopentanoate + Ammonia + Reduced acceptor (R11018, EC 1.4.99.6). Catalysed by D-arginine dehydrogenase: RSP_3563.
D-Ornithine <=> 5-Amino-2-oxopentanoic acid. D-Ornithine + 2-Oxo acid <=> 5-Amino-2-oxopentanoic acid + D-Amino acid (R02459, EC 2.6.1.21). Catalysed by D-alanine transaminase: RSP_1768, RSP_3455.
D-Arginine <=> 5-Guanidino-2-oxopentanoate. D-Arginine + 2-Oxo acid <=> 5-Guanidino-2-oxopentanoate + D-Amino acid (R02924, EC 2.6.1.21). Catalysed by D-alanine transaminase: RSP_1768, RSP_3455.
L-Alanine <=> D-Alanine (R00401, EC 5.1.1.1). Catalysed by alanine racemase: alr (RSP_2460).
D-Alanine <=> Pyruvate. D-Alanine + 2-Oxoglutarate <=> Pyruvate + D-Glutamate (R01148, EC 2.6.1.21). Catalysed by D-alanine transaminase: RSP_1768, RSP_3455.
D-Alanine => D-Alanyl-D-alanine. ATP + 2 D-Alanine <=> ADP + Orthophosphate + D-Alanyl-D-alanine (R01150, EC 6.3.2.4). Catalysed by D-alanine-D-alanine ligase: ddlA (RSP_2111).
D-Alanine <=> Pyruvate. D-Amino acid + Pyruvate <=> 2-Oxo acid + D-Alanine (R01344, EC 2.6.1.21). Catalysed by D-alanine transaminase: RSP_1768, RSP_3455.
D-Glutamine => D-Glutamate. D-Glutamine + H2O <=> D-Glutamate + Ammonia (R01579, EC 3.5.1.2). Catalysed by phosphoribosylformylglycinamidine synthase subunit PurQ / glutaminase: purQ (RSP_2128).
D-Glutamate => UDP-N-acetylmuramoyl-L-alanyl-D-glutamate. ATP + UDP-N-acetylmuramoyl-L-alanine + D-Glutamate <=> ADP + Orthophosphate + UDP-N-acetylmuramoyl-L-alanyl-D-glutamate (R02783, EC 6.3.2.9). Catalysed by UDP-N-acetylmuramoylalanine--D-glutamate ligase: murD (RSP_2103).
D-Glutamate => N-Acetyl-D-glutamate. D-Glutamate + Acetyl-CoA <=> N-Acetyl-D-glutamate + CoA (R13096, EC 2.3.1.-). Catalysed by D-glutamate N-acetyltransferase: RSP_1770.
N-Acetyl-D-glutamate <=> N-Acetyl-L-glutamate (R13097, EC 5.1.1.25). Catalysed by L-Ala-D/L-Glu epimerase / N-acetyl-D-glutamate racemase: RSP_1769.
L-Glutamate <=> D-Glutamate (R00260, EC 5.1.1.3). Catalysed by glutamate racemase: RSP_2947.
D-Phenylalanine => Phenylpyruvate. D-Phenylalanine + H2O + Quinone <=> Phenylpyruvate + Ammonia + Hydroquinone (R01374, EC 1.4.5.1). Catalysed by D-amino-acid dehydrogenase: dadA1 (RSP_3113).
D-Phenylalanine <=> Phenylpyruvate. D-Phenylalanine + 2-Oxoglutarate <=> Phenylpyruvate + D-Glutamate (R01582, EC 2.6.1.21). Catalysed by D-alanine transaminase: RSP_1768, RSP_3455.
L-Proline <=> D-Proline (R01255, EC 5.1.1.4). Catalysed by proline racemase: RSP_3519.
LL-2,6-Diaminoheptanedioate <=> meso-2,6-Diaminoheptanedioate (R02735, EC 5.1.1.7). Catalysed by diaminopimelate epimerase: dapF (RSP_0936).
meso-2,6-Diaminoheptanedioate => L-Lysine. meso-2,6-Diaminoheptanedioate <=> L-Lysine + CO2 (R00451, EC 4.1.1.20). Catalysed by diaminopimelate decarboxylase: lysA (RSP_0729).
D-Lysine => 6-Amino-2-oxohexanoate. D-Lysine + 2-Oxo acid <=> 6-Amino-2-oxohexanoate + D-Amino acid (R02851, EC 2.6.1.21). Catalysed by D-alanine transaminase: RSP_1768, RSP_3455.

Name of this pathway: D-Amino acid metabolism - Cereibacter sphaeroides 2.4.1
KEGG pathway rsp00470
Class: Metabolism > Metabolism of other amino acids
